One subsystem of Escherichia_coli_K12_SEED_model (yw595/SEED), a genome-scale metabolic model of Escherichia coli K-12: 12 reactions and 10 genes.
The model file names no subsystems; reactions are grouped by the subsystem or pathway that their identifiers have in BiGG, VMH, KEGG or MetaCyc, so a group may be only a fragment of its pathway.

1. 1-hydroxy-2-methyl-2-(E)-butenyl 4-diphosphate reductase (dmpp), EC 1.17.1.2
   NADH + H+ + 1-Hydroxy-2-methyl-2-butenyl 4-diphosphate -> H2O + NAD + DMAPP  (cytosol)
   Genes: ispH [b0029]

2. Dimethylallyl-diphosphate:isopentenyl-diphosphate, EC 2.5.1.10
   Isopentenyldiphosphate + DMAPP -> PPi + Geranyldiphosphate  (cytosol)
   Genes: ispA [b0421]

3. Geranyl-diphosphate:isopentenyl-diphosphate geranyltrans-transferase, EC 2.5.1.10
   Isopentenyldiphosphate + Geranyldiphosphate -> PPi + Farnesyldiphosphate  (cytosol)
   Genes: ispA [b0421]

4. Octaprenyl pyrophosphate synthase, EC 2.5.1.90
   5 Isopentenyldiphosphate + Farnesyldiphosphate -> 5 PPi + Farnesylfarnesylgeraniol  (cytosol)
   Genes: ispB [b3187]

5. Undecaprenyl diphosphate synthase, EC 2.5.1.31
   8 Isopentenyldiphosphate + Farnesyldiphosphate -> 8 PPi + Bactoprenyl diphosphate  (cytosol)
   Genes: ispU [b0174]

6. trans,trans-Farnesyl-diphosphate:isopentenyl-diphosphate, EC 2.5.1.29
   Isopentenyldiphosphate + Farnesyldiphosphate -> PPi + Geranylgeranyl diphosphate  (cytosol)
   Genes: AUTOCOMPLETION

7. Isopentenyl-diphosphate delta3-delta2-isomerase, EC 5.3.3.2
   Isopentenyldiphosphate <-> DMAPP  (cytosol)
   Genes: idi [b2889]

8. 1-Deoxy-D-xylulose-5-phosphate isomeroreductase, EC 1.1.1.267
   NADP + 2-C-methyl-D-erythritol4-phosphate <-> NADPH + H+ + 1-deoxy-D-xylulose5-phosphate  (cytosol)
   Genes: dxr [b0173]

9. 1-hydroxy-2-methyl-2-(E)-butenyl 4-diphosphate reductase (ipdp), EC 1.17.1.2
   NADH + H+ + 1-Hydroxy-2-methyl-2-butenyl 4-diphosphate -> H2O + NAD + Isopentenyldiphosphate  (cytosol)
   Genes: ispH [b0029]

10. CTP: 2-C-Methyl-D-erythritol 4-phosphate cytidylyltransferase, EC 2.7.7.60
   CTP + 2-C-methyl-D-erythritol4-phosphate <-> PPi + 4--cytidine5-diphospho-2-C-methyl-D-erythritol  (cytosol)
   Genes: ispD [b2747]

11. ATP: 4-(Cytidine 5'-diphospho)-2-C-methyl-D-erythritol, EC 2.7.1.148
   ATP + 4--cytidine5-diphospho-2-C-methyl-D-erythritol <-> ADP + 2-phospho-4--cytidine5-diphospho-2-C-methyl-D-erythritol  (cytosol)
   Genes: ispE [b1208]

12. 2-Phospho-4-(cytidine 5'-diphospho)-2-C-methyl-D-erythritol, EC 4.6.1.12
   2-phospho-4--cytidine5-diphospho-2-C-methyl-D-erythritol <-> CMP + 2-C-methyl-D-erythritol2-4-cyclodiphosphate  (cytosol)
   Genes: ispF [b2746]

Genes: ispE, ispA, ispH, dxr, idi, ispF, ispD, ispB, ispU, AUTOCOMPLETION

Subsystem: Terpenoid backbone biosynthesis